SRR9206142.asm1 (Gibbons-Lab/2021_microbiome_course_data): Pyrimidine catabolism
Organism: an organism or community that the file does not name
4 reactions and 4 genes.
The model file names no subsystems; reactions are grouped by the subsystem or pathway that their identifiers have in BiGG, VMH, KEGG or MetaCyc, so a group may be only a fragment of its pathway.

reaction | equation | compartment | EC | gene rule | PMID
DHPM1: Dihydropyrimidinase (5,6-dihydrouracil) | 5,6-dihydrouracil + H2O => N-Carbamoyl-beta-alanine + H+ | cytosol | 3.5.2.2 | k141_1672_1 | -
DHPM2: Dihydropyrimidinase (dihydrothymine) | 5,6-Dihydrothymine + H2O => 3-Ureidoisobutyrate + H+ | cytosol | 3.5.2.2 | k141_1672_1 or k141_860_70 | -
DURAD: Dihydrouracil dehydrogenase (NADP) | 5,6-dihydrouracil + NADP+ <=> H+ + NADPH + Uracil | cytosol | 1.3.1.2 | k141_274_28 or (k141_274_28 and k141_2962_35) | -
DURAD2: Dihydrothymin dehydrogenase (NADP) | 5,6-Dihydrothymine + NADP+ <=> H+ + NADPH + Thymine | cytosol | 1.3.1.2 | k141_274_28 or (k141_274_28 and k141_2962_35) | -

Genes: k141_1672_1, k141_860_70, k141_274_28, k141_2962_35